# O-Antigen nucleotide sugar biosynthesis - Paenibacillus sp. S02
KEGG pathway pasz00541
Organism: Paenibacillus sp. S02 (Prokaryotes > Bacteria > Bacilli > Paenibacillus)
Derived from the reference map by orthology, which does not show that the pathway is active here.
Only part of this genome's gene assignments is listed here.
Class: Metabolism > Glycan biosynthesis and metabolism

GDP-L-Fuc biosynthesis, GDP-Man => GDP-L-Fuc (module M01016, complete in this genome)
1) GDP-mannose => GDP-4-dehydro-6-deoxy-D-mannose. GDP-mannose <=> GDP-4-dehydro-6-deoxy-D-mannose + H2O (R00888, EC 4.2.1.47). Catalysed by GDPmannose 4,6-dehydratase: gmd (KAI36_01218).
2) GDP-4-dehydro-6-deoxy-D-mannose => GDP-L-fucose. GDP-L-fucose + NADP+ <=> GDP-4-dehydro-6-deoxy-D-mannose + NADPH + H+ (R05692, EC 1.1.1.271). Catalysed by GDP-L-fucose synthase: fcl (KAI36_01217).

Further reactions
* UDP-glucose => UDP-glucuronate. UDP-glucose + H2O + 2 NAD+ <=> UDP-glucuronate + 2 NADH + 2 H+ (R00286, EC 1.1.1.22). Catalysed by UDPglucose 6-dehydrogenase: tuaD_1 (KAI36_01208), tuaD_2 (KAI36_01224).
* dTDP-glucose => dTDP-4-oxo-6-deoxy-D-glucose. dTDP-glucose <=> dTDP-4-oxo-6-deoxy-D-glucose + H2O (R06513, EC 4.2.1.46). Catalysed by dTDP-glucose 4,6-dehydratase: rffG (KAI36_04799).
* UDP-N-acetyl-alpha-D-glucosamine => UDP-N-acetyl-2-amino-2-deoxy-D-glucuronate. UDP-N-acetyl-alpha-D-glucosamine + 2 NAD+ + H2O <=> UDP-N-acetyl-2-amino-2-deoxy-D-glucuronate + 2 NADH + 2 H+ (R00421, EC 1.1.1.136). Catalysed by UDP-N-acetyl-D-glucosamine dehydrogenase: wbpA (KAI36_04190).
* UDP-2-acetamido-4-dehydro-2,6-dideoxyglucose => UDP-2-acetamido-2,6-dideoxy-alpha-D-glucose. UDP-2-acetamido-4-dehydro-2,6-dideoxyglucose + NADPH + H+ <=> UDP-2-acetamido-2,6-dideoxy-alpha-D-glucose + NADP+ (R12556, EC 1.1.1.-). Catalysed by UDP-4-keto-6-deoxy-GlcNAc-4-reductase: rmd (KAI36_04259).
* UDP-N-acetyl-alpha-D-glucosamine <=> UDP-N-acetyl-D-mannosamine (R00420, EC 5.1.3.14). Catalysed by UDP-N-acetylglucosamine 2-epimerase (non-hydrolysing): wbpI (KAI36_04262), mnaA (KAI36_04927).
* D-Mannose 1-phosphate <=> GDP-mannose. GTP + D-Mannose 1-phosphate <=> Diphosphate + GDP-mannose (R00885, EC 2.7.7.13). Catalysed by mannose-1-phosphate guanylyltransferase / mannose-6-phosphate isomerase: rfbM_1 (KAI36_01209), rfbM_2 (KAI36_02353), algA (KAI36_04152).
* D-Glucose 1-phosphate <=> UDP-glucose. UTP + D-Glucose 1-phosphate <=> Diphosphate + UDP-glucose (R00289, EC 2.7.7.9). Catalysed by UTP--glucose-1-phosphate uridylyltransferase: gtaB_1 (KAI36_00335), gtaB_2 (KAI36_01197), gtaB_3 (KAI36_04815).
* N-Acetyl-alpha-D-glucosamine 1-phosphate => UDP-N-acetyl-alpha-D-glucosamine. UTP + N-Acetyl-alpha-D-glucosamine 1-phosphate <=> Diphosphate + UDP-N-acetyl-alpha-D-glucosamine (R00416, EC 2.7.7.23). Catalysed by bifunctional UDP-N-acetylglucosamine pyrophosphorylase / glucosamine-1-phosphate N-acetyltransferase: glmU (KAI36_00037).

Modules complete in this genome
* dTDP-L-Rha biosynthesis, Glc-1P => dTDP-L-Rha (M00793)
* GDP-L-Fuc biosynthesis, GDP-Man => GDP-L-Fuc (M01016)
* UDP-QuiNAc biosynthesis, UDP-GlcNAc => UDP-QuiNAc (M01009)
